A KEGG organism pathway
Organism: Neisseria sp. KEM232 (Prokaryotes > Bacteria > Betaproteobacteria > Neisseria)
Genes are placed on KEGG's reference pathway by orthology. The organism may not use every step.

[Reaction sequence 1 (genes listed for only part of it)]
(1) Nitrate => Nitrite. Nitrite + Acceptor + H2O <=> Nitrate + Reduced acceptor (R00798, EC 1.7.99.-). Catalysed by nitrate reductase / nitrite oxidoreductase, alpha subunit: CGZ77_08525; nitrate reductase / nitrite oxidoreductase, beta subunit: narH (CGZ77_08535); nitrate reductase gamma subunit: narI (CGZ77_08545).
(2) Nitrite => Nitric oxide. Nitric oxide + H2O + Ferricytochrome c <=> Nitrite + Ferrocytochrome c + H+ (R00783, EC 1.7.2.1). Catalysed by nitrite reductase (NO-forming): nirK (CGZ77_03410). Alternatively: Nitric oxide + H2O + Oxidized azurin <=> Nitrite + Reduced azurin + H+ (R00785, EC 1.7.2.1). Catalysed by nitrite reductase (NO-forming): nirK.
(3) Nitric oxide => Nitrous oxide. 2 Nitric oxide + 2 Ferrocytochrome c + 2 H+ <=> Nitrous oxide + 2 Ferricytochrome c + H2O (R00294, EC 1.7.2.5). Catalysed by nitric oxide reductase subunit B: CGZ77_03405.
(4) Nitrous oxide => Nitrogen. Reaction R02804. No gene is listed for this step.

[Further reactions]
  Nitrate => Nitrite. Nitrate + Hydroquinone <=> Nitrite + Quinone + H2O (R09497, EC 1.7.5.1). Catalysed by nitrate reductase / nitrite oxidoreductase, alpha subunit: CGZ77_08525; nitrate reductase / nitrite oxidoreductase, beta subunit: narH; nitrate reductase gamma subunit: narI.

The pathway described above: Nitrogen cycle - Neisseria sp. KEM232
KEGG pathway nek01310
Class: Pathway map
